Transport, extracellular in Limosilactobacillus reuteri MM2-3
Subsystem of Lactobacillus_reuteri_MM2_3_ (opencobra/cobratoolbox), a genome-scale metabolic model of Limosilactobacillus reuteri MM2-3. It holds 112 reactions and 65 genes.

1. 1,3-propanediol transporter via diffusion (13PPDt)
   Propane-1,3-diol [extracellular space] <=> Propane-1,3-diol [cytosol]

2. 4-Hydroxybenzoate transport via proton symport (4HBZt2)
   H+ [extracellular space] + 4-hydroxybenzoate [extracellular space] <=> H+ [cytosol] + 4-hydroxybenzoate [cytosol]

3. acetaldehyde reversible transport (ACALDt)
   acetaldehyde [extracellular space] <=> acetaldehyde [cytosol]

4. acetate transporter (ACtr)
   acetate [extracellular space] <=> acetate [cytosol]

5. L-alanyl-L-histidine transport via ABC system (ALAHISabc)
   H2O [cytosol] + ATP [cytosol] + L-alanyl-L-histidine [extracellular space] => H+ [cytosol] + phosphate [cytosol] + ADP [cytosol] + L-alanyl-L-histidine [cytosol]

6. L-alanyl-L-threonine transport via ABC system (ALATHRabc)
   H2O [cytosol] + ATP [cytosol] + L-alanyl-L-threonine [extracellular space] => H+ [cytosol] + phosphate [cytosol] + ADP [cytosol] + L-alanyl-L-threonine [cytosol]

7. L-alanine reversible transport via proton symport (ALAt2r)
   H+ [extracellular space] + L-alanine [extracellular space] <=> H+ [cytosol] + L-alanine [cytosol]

8. Allatoin transport in via proton symport (ALLTNt2r)
   H+ [extracellular space] + Allantoin [extracellular space] <=> H+ [cytosol] + Allantoin [cytosol]
   Genes: 585517.3.peg.1544

9. L-arabinose transport via proton symport (ARBt2r)
   H+ [extracellular space] + L-arabinose [extracellular space] <=> H+ [cytosol] + L-arabinose [cytosol]
   Genes: 585517.3.peg.1090

10. L-arginine transport via ABC system (ARGabc), EC 3.6.3.21
   H2O [cytosol] + ATP [cytosol] + L-argininium(1+) [extracellular space] => H+ [cytosol] + phosphate [cytosol] + ADP [cytosol] + L-argininium(1+) [cytosol]

11. Y+LAT2 Utilized transport (r1667)
   Ornithine [cytosol] + L-argininium(1+) [extracellular space] <=> L-argininium(1+) [cytosol] + Ornithine [extracellular space]
   Genes: (585517.3.peg.1121 and 585517.3.peg.1122) or (585517.3.peg.289 and 585517.3.peg.290) or 585517.3.peg.582 or 585517.3.peg.741

12. arsenobetaine transport in via ABC system (ARSENBabc)
   H2O [cytosol] + ATP [cytosol] + Arsenobetaine [extracellular space] => H+ [cytosol] + phosphate [cytosol] + ADP [cytosol] + Arsenobetaine [cytosol]
   Genes: 585517.3.peg.1572

13. L-asparagine reversible transport via proton symport (ASNt2r)
   H+ [extracellular space] + L-asparagine [extracellular space] <=> H+ [cytosol] + L-asparagine [cytosol]

14. Biotin transport via ABC system (BTNabc)
   H2O [cytosol] + ATP [cytosol] + Biotin [extracellular space] => H+ [cytosol] + phosphate [cytosol] + ADP [cytosol] + Biotin [cytosol]
   Genes: 585517.3.peg.1373

15. calcium transport via ABC system (CA2abc), EC 3.6.3, 3.6.3.8
   H2O [cytosol] + ATP [cytosol] + calcium(2+) [extracellular space] => H+ [cytosol] + phosphate [cytosol] + ADP [cytosol] + calcium(2+) [cytosol]

16. cadmium transport out via ABC system (CD2abc1), EC 3.6.3.3, 3.6.3.46
   H2O [cytosol] + ATP [cytosol] + Cadmium [cytosol] => H+ [cytosol] + phosphate [cytosol] + ADP [cytosol] + Cadmium [extracellular space]
   Genes: 585517.3.peg.626 and 585517.3.peg.627

17. cadmium transport out via antiport, reversible (CD2t6r)
   H+ [extracellular space] + Cadmium [cytosol] + potassium [extracellular space] <=> H+ [cytosol] + Cadmium [extracellular space] + potassium [cytosol]
   Genes: 585517.3.peg.702

18. potassium transport via uniport reversible (facilitated diffusion) (Kt1r)
   potassium [extracellular space] <=> potassium [cytosol]
   Genes: 585517.3.peg.951

19. potassium proton antiporter irreversible (Kt3)
   H+ [extracellular space] + potassium [cytosol] => H+ [cytosol] + potassium [extracellular space]
   Genes: 585517.3.peg.20 and 585517.3.peg.21 and 585517.3.peg.753

20. Zinc transport out via antiport (ZN2t4)
   H+ [extracellular space] + potassium [extracellular space] + Zinc [cytosol] <=> H+ [cytosol] + potassium [cytosol] + Zinc [extracellular space]
   Genes: 585517.3.peg.702

21. zinc transport via ABC system (ZNabc), EC 3.6.3.5
   H2O [cytosol] + ATP [cytosol] + Zinc [extracellular space] => H+ [cytosol] + phosphate [cytosol] + ADP [cytosol] + Zinc [cytosol]
   Genes: 585517.3.peg.1604 and 585517.3.peg.1605 and 585517.3.peg.1606

22. L-cysteinylglycine transport via ABC system (CGLYabc)
   H2O [cytosol] + ATP [cytosol] + L-cysteinylglycine [extracellular space] => H+ [cytosol] + phosphate [cytosol] + ADP [cytosol] + L-cysteinylglycine [cytosol]

23. CO2 transporter via diffusion (CO2t)
   CO2 [extracellular space] <=> CO2 [cytosol]

24. cobalt transport in/out via permease (no H+) (COBALTt5)
   Co2+ [cytosol] <=> Co2+ [extracellular space]
   Genes: 585517.3.peg.282

25. cytosine transport in via proton symport (CSNt2)
   H+ [extracellular space] + cytosine [extracellular space] => H+ [cytosol] + cytosine [cytosol]
   Genes: 585517.3.peg.1544

26. Crotono-betaine ABC transport (CTBTabc)
   H2O [cytosol] + ATP [cytosol] + crotonobetaine [extracellular space] => H+ [cytosol] + phosphate [cytosol] + ADP [cytosol] + crotonobetaine [cytosol]
   Genes: 585517.3.peg.1572

27. L-cysteine reversible transport via proton symport (CYSt2r)
   H+ [extracellular space] + L-cysteine [extracellular space] <=> H+ [cytosol] + L-cysteine [cytosol]

28. D-alanine transport via proton symport (DALAt2r)
   H+ [extracellular space] + D-alanine [extracellular space] <=> H+ [cytosol] + D-alanine [cytosol]
   Genes: 585517.3.peg.1672 or 585517.3.peg.1672 or 585517.3.peg.503 or 585517.3.peg.503

29. Fatty acid (dodecanoate) transport via facilitated irreversible diffusion (DDCAt)
   laurate [extracellular space] <=> laurate [cytosol]

30. Dextrin uptake via ABC transporter (DEXTRINabc)
   H2O [cytosol] + ATP [cytosol] + Dextrin [extracellular space] => H+ [cytosol] + phosphate [cytosol] + ADP [cytosol] + Dextrin [cytosol]

31. dpcoa[c] transporter (DPCOAt)
   2 H+ [extracellular space] + Dephospho-CoA [extracellular space] <=> 2 H+ [cytosol] + Dephospho-CoA [cytosol]

32. Deoxyribose transport via ABC system (DRIBabc)
   H2O [cytosol] + ATP [cytosol] + 2-deoxy-D-ribose [extracellular space] => H+ [cytosol] + phosphate [cytosol] + ADP [cytosol] + 2-deoxy-D-ribose [cytosol]
   Genes: 585517.3.peg.1162

33. d_Serine transport via proton symport (DSERt2r)
   H+ [extracellular space] + D-serine [extracellular space] <=> H+ [cytosol] + D-serine [cytosol]
   Genes: 585517.3.peg.1672 or 585517.3.peg.503

34. D-lactate transport via proton symport (D_LACt2)
   H+ [extracellular space] + (R)-lactate [extracellular space] <=> H+ [cytosol] + (R)-lactate [cytosol]

35. ethanol reversible transport (ETOHt)
   ethanol [extracellular space] <=> ethanol [cytosol]

36. iron (II) transport via ABC system (FE2abc)
   H2O [cytosol] + ATP [cytosol] + Fe2+ [extracellular space] => H+ [cytosol] + phosphate [cytosol] + ADP [cytosol] + Fe2+ [cytosol]
   Genes: 585517.3.peg.803

37. iron (III) transport via ABC system (FE3abc), EC 3.6.3.30
   H2O [cytosol] + ATP [cytosol] + Fe3+ [extracellular space] => H+ [cytosol] + phosphate [cytosol] + ADP [cytosol] + Fe3+ [cytosol]

38. fumarate reversible transport via symport (FUMt2r)
   H+ [extracellular space] + Fumarate [extracellular space] <=> H+ [cytosol] + Fumarate [cytosol]

39. Galactitol transport via PEP:Pyr PTS (GALTpts)
   Phosphoenolpyruvate [cytosol] + galactitol [extracellular space] => pyruvate [cytosol] + Galactitol 1-phosphate [cytosol]
   Genes: (585517.3.peg.1111 and 585517.3.peg.129) or (585517.3.peg.129 and 585517.3.peg.5)

40. D-galactose transport  via proton symport (GALt2_2)
   2 H+ [extracellular space] + D-Galactose [extracellular space] <=> 2 H+ [cytosol] + D-Galactose [cytosol]
   Genes: 585517.3.peg.1090 or 585517.3.peg.1161

41. gbbtn[c] ABC transport (GBBTNabc)
   H2O [cytosol] + ATP [cytosol] + gamma-butyrobetaine [extracellular space] => H+ [cytosol] + phosphate [cytosol] + ADP [cytosol] + gamma-butyrobetaine [cytosol]
   Genes: 585517.3.peg.1572

42. D-gluconate transport via proton symport, reversible (GLCNt2r)
   H+ [extracellular space] + D-gluconate [extracellular space] <=> H+ [cytosol] + D-gluconate [cytosol]
   Genes: 585517.3.peg.1435 or 585517.3.peg.757

43. D-glucose transport in via proton symport (GLCt2)
   H+ [extracellular space] + D-glucose [extracellular space] => H+ [cytosol] + D-glucose [cytosol]
   Genes: 585517.3.peg.1161

44. L-glutamine transport via ABC system (GLNabc), EC 3.6.3.21
   H2O [cytosol] + ATP [cytosol] + L-glutamine [extracellular space] => H+ [cytosol] + phosphate [cytosol] + ADP [cytosol] + L-glutamine [cytosol]
   Genes: 585517.3.peg.502 and 585517.3.peg.707

45. L-glutamate transport via proton symport, reversible (GLUt2r)
   H+ [extracellular space] + L-glutamate(1-) [extracellular space] <=> H+ [cytosol] + L-glutamate(1-) [cytosol]
   Genes: 585517.3.peg.227

46. Glycine betaine transport via ABC system (GLYBabc)
   H2O [cytosol] + ATP [cytosol] + glycine betaine [extracellular space] => H+ [cytosol] + phosphate [cytosol] + ADP [cytosol] + glycine betaine [cytosol]
   Genes: 585517.3.peg.1572 and 585517.3.peg.1573

47. glycerol transport via channel (GLYCt)
   Glycerol [cytosol] <=> Glycerol [extracellular space]
   Genes: 585517.3.peg.209

48. glycine reversible transport via proton symport (GLYt2r)
   H+ [extracellular space] + Glycine [extracellular space] <=> H+ [cytosol] + Glycine [cytosol]
   Genes: 585517.3.peg.1672 or 585517.3.peg.503

49. H2O transport via diffusion (H2Ot)
   H2O [extracellular space] <=> H2O [cytosol]

50. hydrogen transport (H2td)
   Hydrogen [cytosol] <=> Hydrogen [extracellular space]

51. fatty acid transport via diffusion (HDCAtr)
   Hexadecanoate (n-C16:0) [extracellular space] <=> Hexadecanoate (n-C16:0) [cytosol]

52. Mercury (Hg+2) ABC transporter (HG2abc)
   H2O [cytosol] + ATP [cytosol] + Hg2+ [cytosol] => H+ [cytosol] + phosphate [cytosol] + ADP [cytosol] + Hg2+ [extracellular space]
   Genes: 585517.3.peg.626 and 585517.3.peg.627

53. L-histidine reversible transport via proton symport (HISt2r)
   H+ [extracellular space] + L-histidine [extracellular space] <=> H+ [cytosol] + L-histidine [cytosol]

54. Hypoxanthine transport (HYXNt)
   Hypoxanthine [extracellular space] <=> Hypoxanthine [cytosol]
   Genes: 585517.3.peg.998

55. L-isoleucine reversible transport via proton symport (ILEt2r)
   H+ [extracellular space] + L-isoleucine [extracellular space] <=> H+ [cytosol] + L-isoleucine [cytosol]
   Genes: 585517.3.peg.139 or 585517.3.peg.266

56. Indole-3-acetate transport in via proton symport reversible (IND3ACt2r)
   H+ [extracellular space] + indole-3-acetate [extracellular space] <=> H+ [cytosol] + indole-3-acetate [cytosol]

57. L-leucine reversible transport via proton symport (LEUt2r)
   H+ [extracellular space] + L-leucine [extracellular space] <=> H+ [cytosol] + L-leucine [cytosol]
   Genes: 585517.3.peg.139 or 585517.3.peg.266

58. L-lysine reversible transport via proton symport (LYSt2r)
   H+ [extracellular space] + L-lysinium(1+) [extracellular space] <=> H+ [cytosol] + L-lysinium(1+) [cytosol]
   Genes: 585517.3.peg.695

59. L-lactate reversible transport via proton symport (L_LACt2r)
   H+ [extracellular space] + (S)-lactate [extracellular space] <=> H+ [cytosol] + (S)-lactate [cytosol]

60. maltose transport via ABC system (MALTabc), EC 3.6.3.19
   H2O [cytosol] + ATP [cytosol] + Maltose [extracellular space] => H+ [cytosol] + phosphate [cytosol] + ADP [cytosol] + Maltose [cytosol]

61. mannotriose transport via ABC transporter (MANTRabc)
   H2O [cytosol] + ATP [cytosol] + mannotriose (beta-1,4) [extracellular space] => H+ [cytosol] + phosphate [cytosol] + ADP [cytosol] + mannotriose (beta-1,4) [cytosol]

62. melibiose transport via ABC system (import) (MELIBabc)
   H2O [cytosol] + ATP [cytosol] + Melibiose [extracellular space] => H+ [cytosol] + phosphate [cytosol] + ADP [cytosol] + Melibiose [cytosol]

63. D-methionine transport via ABC system (METDabc)
   H2O [cytosol] + ATP [cytosol] + D-Methionine [extracellular space] => H+ [cytosol] + phosphate [cytosol] + ADP [cytosol] + D-Methionine [cytosol]
   Genes: 585517.3.peg.1578 and 585517.3.peg.1580 and 585517.3.peg.1772 and 585517.3.peg.47

64. L-methionine S-oxide transport via ABC system (METSOX1abc)
   H2O [cytosol] + ATP [cytosol] + L-Methionine Sulfoxide [extracellular space] => H+ [cytosol] + phosphate [cytosol] + ADP [cytosol] + L-Methionine Sulfoxide [cytosol]
   Genes: 585517.3.peg.1578 and 585517.3.peg.1580 and 585517.3.peg.1772 and 585517.3.peg.47

65. L-methionine-S-oxide reductase, reversible (METSOXR1r)
   Reduced thioredoxin + L-Methionine Sulfoxide <=> H2O + Oxidized thioredoxin + L-methionine  (cytosol)
   Genes: 585517.3.peg.1773

66. L-methionine R-oxide transport via ABC system (METSOX2abc)
   H2O [cytosol] + ATP [cytosol] + L-methionine-R-sulfoxide [extracellular space] => H+ [cytosol] + phosphate [cytosol] + ADP [cytosol] + L-methionine-R-sulfoxide [cytosol]
   Genes: 585517.3.peg.1578 and 585517.3.peg.1580 and 585517.3.peg.1772 and 585517.3.peg.47

67. L-methionine transport via ABC system (METabc)
   H2O [cytosol] + ATP [cytosol] + L-methionine [extracellular space] => H+ [cytosol] + phosphate [cytosol] + ADP [cytosol] + L-methionine [cytosol]
   Genes: 585517.3.peg.1578 and 585517.3.peg.1580 and 585517.3.peg.1772 and 585517.3.peg.47

68. manganese transport in via proton symport (MNt2)
   H+ [extracellular space] + Mn2+ [extracellular space] => H+ [cytosol] + Mn2+ [cytosol]
   Genes: 585517.3.peg.317 or 585517.3.peg.751

69. Nicotinic acid transport by proton symport reversible (NACt2r)
   H+ [cytosol] + Nicotinate [cytosol] <=> H+ [extracellular space] + Nicotinate [extracellular space]

70. sodium proton antiporter (H:NA is 1:1) (NAt3_1)
   H+ [extracellular space] + Sodium [cytosol] <=> H+ [cytosol] + Sodium [extracellular space]
   Genes: 585517.3.peg.123 or 585517.3.peg.123

71. NH4tb
   Ammonium [extracellular space] <=> Ammonium [cytosol]
   Genes: 585517.3.peg.611

72. NMN permease (NMNP)
   NMN [extracellular space] => NMN [cytosol]

73. nitrate transport in via proton symport (NO3t2)
   H+ [extracellular space] + Nitrate [extracellular space] => H+ [cytosol] + Nitrate [cytosol]
   Genes: 585517.3.peg.923

74. o2 transport (diffusion) (O2t)
   O2 [extracellular space] <=> O2 [cytosol]

75. fatty acid transport via diffusion (OCDCAtr)
   octadecanoate (n-C18:0) [extracellular space] <=> octadecanoate (n-C18:0) [cytosol]

76. Lead (Pb+2) ABC transporter (PBt)
   H2O [cytosol] + ATP [cytosol] + Lead [cytosol] => H+ [cytosol] + phosphate [cytosol] + ADP [cytosol] + Lead [extracellular space]
   Genes: 585517.3.peg.626 and 585517.3.peg.627

77. L-phenylalanine reversible transport via proton symport (PHEt2r)
   H+ [extracellular space] + L-phenylalanine [extracellular space] <=> H+ [cytosol] + L-phenylalanine [cytosol]

78. phosphate transport via ABC system (PIabc), EC 3.6.3.27
   H2O [cytosol] + ATP [cytosol] + phosphate [extracellular space] => H+ [cytosol] + 2 phosphate [cytosol] + ADP [cytosol]
   Genes: 585517.3.peg.28 and 585517.3.peg.29 and 585517.3.peg.30 and 585517.3.peg.31

79. Pantothenate transport via ECF transporter (PNTOabc)
   H2O [cytosol] + ATP [cytosol] + (R)-Pantothenate [extracellular space] => H+ [cytosol] + phosphate [cytosol] + ADP [cytosol] + (R)-Pantothenate [cytosol]

80. L-proline transport via ABC system (PROabc)
   H2O [cytosol] + ATP [cytosol] + L-proline [extracellular space] => H+ [cytosol] + phosphate [cytosol] + ADP [cytosol] + L-proline [cytosol]
   Genes: 585517.3.peg.1573

81. Putrescine-ABC transport (PTRCabc), EC 3.6.3.31
   H2O [cytosol] + ATP [cytosol] + Putrescine [extracellular space] => H+ [cytosol] + phosphate [cytosol] + ADP [cytosol] + Putrescine [cytosol]
   Genes: 585517.3.peg.101 and 585517.3.peg.102 and 585517.3.peg.103 and 585517.3.peg.104

82. pyridoxine transport via diffusion (PYDXNtr)
   Pyridoxine [extracellular space] <=> Pyridoxine [cytosol]

83. Pyridoxal transport (PYDXtr)
   Pyridoxal [extracellular space] <=> Pyridoxal [cytosol]

84. raffinose transport via ABC system (import) (RAFFabc)
   H2O [cytosol] + ATP [cytosol] + Raffinose [extracellular space] => H+ [cytosol] + phosphate [cytosol] + ADP [cytosol] + Raffinose [cytosol]

85. riboflavin transport in via proton symport reversible (RIBFLVt2r)
   H+ [extracellular space] + Riboflavin [extracellular space] <=> H+ [cytosol] + Riboflavin [cytosol]
   Genes: 585517.3.peg.1397

86. L-serine reversible transport via proton symport (SERt2r)
   H+ [extracellular space] + L-serine [extracellular space] <=> H+ [cytosol] + L-serine [cytosol]
   Genes: 585517.3.peg.1672 or 585517.3.peg.503

87. sulfate transport in via proton symport (SO4t2)
   H+ [extracellular space] + sulfate [extracellular space] <=> H+ [cytosol] + sulfate [cytosol]

88. spermidine transport via ABC system (SPMDabc), EC 3.6.3.31
   H2O [cytosol] + ATP [cytosol] + Spermidine [extracellular space] => H+ [cytosol] + phosphate [cytosol] + ADP [cytosol] + Spermidine [cytosol]
   Genes: 585517.3.peg.101 and 585517.3.peg.102 and 585517.3.peg.103 and 585517.3.peg.104

89. stachyose transport via ABC system (import) (STYSabc)
   H2O [cytosol] + ATP [cytosol] + Stachyose [extracellular space] => H+ [cytosol] + phosphate [cytosol] + ADP [cytosol] + Stachyose [cytosol]

90. succinate transport via proton symport (SUCCt2r)
   H+ [extracellular space] + Succinate [extracellular space] <=> H+ [cytosol] + Succinate [cytosol]

91. sucrose transport in via proton symport (SUCRt2)
   H+ [extracellular space] + Sucrose [extracellular space] => H+ [cytosol] + Sucrose [cytosol]

92. thiamine transport via ABC system (THMabc)
   H2O [cytosol] + ATP [cytosol] + Thiamin [extracellular space] => H+ [cytosol] + phosphate [cytosol] + ADP [cytosol] + Thiamin [cytosol]
   Genes: 585517.3.peg.120 and 585517.3.peg.121

93. Thiamine transport in via proton  antiport (THMt3)
   H+ [cytosol] + Thiamin [extracellular space] <=> H+ [extracellular space] + Thiamin [cytosol]
   Genes: 585517.3.peg.1544

94. L-threonine reversible transport via proton symport (THRt2r)
   H+ [extracellular space] + L-threonine [extracellular space] <=> H+ [cytosol] + L-threonine [cytosol]

95. L-tryptophan reversible transport via proton symport (TRPt2r)
   H+ [extracellular space] + L-tryptophan [extracellular space] <=> H+ [cytosol] + L-tryptophan [cytosol]

96. tetradecanoate (transport) (TTDCAtr)
   tetradecanoate (n-C14:0) [extracellular space] <=> tetradecanoate (n-C14:0) [cytosol]

97. L-tyrosine reversible transport via proton symport (TYRt2r)
   H+ [extracellular space] + L-tyrosine [extracellular space] <=> H+ [cytosol] + L-tyrosine [cytosol]

98. uracil transport in via proton symport (URAt2)
   H+ [extracellular space] + uracil [extracellular space] => H+ [cytosol] + uracil [cytosol]
   Genes: 585517.3.peg.1108 or 585517.3.peg.1544

99. Urea transport via facilitate diffusion (UREAt)
   Urea [extracellular space] <=> Urea [cytosol]

100. L-valine reversible transport via proton symport (VALt2r)
   H+ [extracellular space] + L-valine [extracellular space] <=> H+ [cytosol] + L-valine [cytosol]
   Genes: 585517.3.peg.139 or 585517.3.peg.266

101. xanthine transport in via proton symport (XANt2)
   H+ [extracellular space] + Xanthine [extracellular space] => H+ [cytosol] + Xanthine [cytosol]
   Genes: 585517.3.peg.284

102. D-xylose reversible transport (XYLt)
   aldehydo-D-xylose [extracellular space] <=> aldehydo-D-xylose [cytosol]
   Genes: 585517.3.peg.1090

103. Major Facilitator(MFS) TCDB:2.A.18.6.3 (r1144)
   L-glutamate(1-) [extracellular space] + Sodium [extracellular space] => L-glutamate(1-) [cytosol] + Sodium [cytosol]
   Genes: 585517.3.peg.227

104. Major Facilitator(MFS) TCDB:2.A.1.14.6 (r2137)
   Chloride [extracellular space] <=> Chloride [cytosol]
   Genes: 585517.3.peg.781

105. Copper transport via ABC system (Cuabc), EC 3.6.3.4
   H2O [cytosol] + ATP [cytosol] + Cu2+ [extracellular space] => H+ [cytosol] + phosphate [cytosol] + ADP [cytosol] + Cu2+ [cytosol]
   Genes: 585517.3.peg.626 and 585517.3.peg.627

106. Copper export via ATPase (Cut1), EC 3.6.3, 3.6.3.4
   H2O [cytosol] + ATP [cytosol] + Cu2+ [cytosol] => H+ [cytosol] + phosphate [cytosol] + ADP [cytosol] + Cu2+ [extracellular space]
   Genes: 585517.3.peg.626 and 585517.3.peg.627

107. magnesium transport via ABC system (MG2abc), EC 3.6.3.2
   H2O [cytosol] + ATP [cytosol] + magnesium [extracellular space] => H+ [cytosol] + phosphate [cytosol] + ADP [cytosol] + magnesium [cytosol]

108. magnesium transport in/out via permease (no H+) (MGt5)
   magnesium [cytosol] <=> magnesium [extracellular space]
   Genes: 585517.3.peg.282

109. nitrite transport in via proton symport, reversible (NO2t2r)
   H+ [extracellular space] + Nitrite [extracellular space] <=> H+ [cytosol] + Nitrite [cytosol]
   Genes: 585517.3.peg.923

110. nitrate transport in via nitrite antiport (NO3t7)
   Nitrate [extracellular space] + Nitrite [cytosol] => Nitrite [extracellular space] + Nitrate [cytosol]
   Genes: HMPREF0535_1572

111. D-ribose transport out via ABC system (RIBABCte)
   H2O [cytosol] + ATP [cytosol] + D-ribose [cytosol] => H+ [cytosol] + phosphate [cytosol] + ADP [cytosol] + D-ribose [extracellular space]
   Genes: 585517.3.peg.1162

112. D-ribose transport via ABC system (RIBabc), EC 3.6.3.17
   H2O [cytosol] + ATP [cytosol] + D-ribose [extracellular space] => H+ [cytosol] + phosphate [cytosol] + ADP [cytosol] + D-ribose [cytosol]
   Genes: 585517.3.peg.1162